MetaCyc:methylerythritol phosphate pathway II in Arabidopsis thaliana
Subsystem of Model Exported from COBRA Toolbox (emilpaulitz/PCM), a genome-scale metabolic model of Arabidopsis thaliana. It holds 9 reactions and 12 genes.

reaction | equation | compartment | EC | gene rule | PMID
DXPRI_h: 1-deoxy-D-xylulose-5-phosphate_isomeroreductase | NADP+ + 2-C-Methyl-D-erythritol_4-phosphate ⇌ NADPH + H+, proton + 1-Deoxy-D-xylulose_5-phosphate | chloroplast | 1.1.1.267 | lcl_NC_029256.1_prot_XP_015618768.1_80 | -
R05884: isopentenyl-diphosphate:ferredoxin oxidoreductase | 2 H+, proton + 2 Reduced ferredoxin + [PR0101] 1-Hydroxy-2-methyl-2-butenyl_4-diphosphate → H2O, water + [PR0101] Isopentenyl_diphosphate + 2 Oxidized ferredoxin | chloroplast | 1.17.7.4 | LOC4334003 | -
R01123: isopentenyl-diphosphate Delta3-Delta2-isomerase | [PR0101] Isopentenyl_diphosphate ⇌ Dimethylallyl_diphosphate | chloroplast | 5.3.3.2 | lcl_NC_029260.1_prot_XP_015637711.1_1881 or lcl_NC_029262.1_prot_XP_015646798.1_2061 | -
R08210: dimethylallyl diphosphate:ferredoxin oxidoreductase | 2 H+, proton + 2 Reduced ferredoxin + [PR0101] 1-Hydroxy-2-methyl-2-butenyl_4-diphosphate → H2O, water + 2 Oxidized ferredoxin + Dimethylallyl_diphosphate | chloroplast | 1.17.7.4 | LOC4334003 | -
DXS_h: 1-deoxy-D-xylulose-5-phosphate_synthase | Pyruvate + H+, proton + Glyceraldehyde 3-phosphate → CO2, carbon dioxide + 1-Deoxy-D-xylulose_5-phosphate | chloroplast | 2.2.1.7 | LOC4338768 or LOC4342614 or lcl_NC_029260.1_prot_XP_015640505.1_1858 | -
MEPCT_h: 2-C-methyl-D-erythritol 4-phosphate cytidylyltransferase | Cytidine triphosphate + H+, proton + 2-C-Methyl-D-erythritol_4-phosphate ⇌ Diphosphate, Pyrophosphate + 4-Cytidine_5-diphospho-2-C-methyl-D-erythritol | chloroplast | 2.7.7.60 | LOC9266653 | -
CDPMEK_h: CDP-ME_kinase | Adenosine 5-triphosphate + 4-Cytidine_5-diphospho-2-C-methyl-D-erythritol → Adenosine 5-diphosphate + H+, proton + 2-Phospho-4-cytidine_5-diphospho-2-C-methyl-D-erythritol | chloroplast | 2.7.1.148 | LOC4327968 | -
HMEPS_h: (E)-4-hydroxy-3-methylbut-2-enyl-diphosphate synthase | H+, proton + 2 Reduced ferredoxin + 2-C-Methyl-D-erythritol 2 4-cyclodiphosphate → H2O, water + 2 Oxidized ferredoxin + [PR0101] 1-Hydroxy-2-methyl-2-butenyl_4-diphosphate | chloroplast | 1.17.7.1 | LOC4329911 or lcl_NC_029257.1_prot_XP_015625724.1_2902 | -
R05637: 2-Phospho-4-(cytidine 5'-diphospho)-2-C-methyl-D-erythritol CMP-lyase (cyclizing) | 2-Phospho-4-cytidine_5-diphospho-2-C-methyl-D-erythritol → Cytidine 5-monophosphate + 2-C-Methyl-D-erythritol 2 4-cyclodiphosphate | chloroplast | 4.6.1.12 | lcl_NC_029257.1_prot_XP_015627624.1_3471 | -

Genes: lcl_NC_029260.1_prot_XP_015637711.1_1881, lcl_NC_029262.1_prot_XP_015646798.1_2061, lcl_NC_029257.1_prot_XP_015627624.1_3471, LOC4334003, LOC4338768, LOC4342614, lcl_NC_029260.1_prot_XP_015640505.1_1858, lcl_NC_029256.1_prot_XP_015618768.1_80, LOC9266653, LOC4327968, LOC4329911, lcl_NC_029257.1_prot_XP_015625724.1_2902